Nucleotides in an organism or community that the file does not name
Subsystem of iNaus (maureencarey/paradigm), a genome-scale metabolic model of an organism or community that the file does not name. It holds 7 reactions and 4 genes.
The model file names no subsystems; reactions are grouped by the subsystem or pathway that their identifiers have in BiGG, VMH, KEGG or MetaCyc, so a group may be only a fragment of its pathway.

reaction | equation | compartment | EC | gene rule | PMID
SADT: Sulfate adenylyltransferase | ATP + H+ + Sulfate -> Adenosine 5'-phosphosulfate + Diphosphate | cytoplasm | 2.7.7.4 | - | -
AMPDA: Adenosine monophosphate deaminase | AMP + H2O + H+ -> IMP + Ammonium | cytoplasm | 3.5.4.6, 3.5.4.17 | - | -
NDPK10: Nucleoside-diphosphate kinase (ATP dIDP) | ATP + DIDP; 2'-deoxyinosine-5'-diphosphate(3-) -> ADP + DITP(4-) | cytoplasm | 2.7.4.6 | - | -
IDPA: IDP-apyrase | H2O + IDP -> H+ + IMP + Phosphate | cytoplasm | 3.6.1.64, 3.6.1.6, 3.6.1.5 | - | -
NDP10ex: Nucleoside-diphosphatase (IDP), extracellular | H2O + IDP -> H+ + IMP + Phosphate | extracellular | 3.6.1.64, 3.6.1.6, 3.6.1.5 | NESG_00382 or NESG_01211 | -
BPNT2: 3'-Phospho-5'-adenylyl sulfate 3'-phosphohydrolase | H2O + 3'-Phosphoadenylyl sulfate -> Adenosine 5'-phosphosulfate + Phosphate | cytoplasm | 3.1.3.7 | NESG_00681 | -
DNTP: Dinucleosidetriphosphatase | P1,P3-Bis(5'-adenosyl) triphosphate + H2O -> ADP + AMP + 2 H+ | cytoplasm | 3.6.1.29 | NESG_02097 | -